One subsystem of 1380767.3 (emmamglass/PATHGENN), a genome-scale metabolic model of Campylobacter jejuni subsp. jejuni 00-2426: 18 reactions and 21 genes.
The model file names no subsystems; reactions are grouped by the subsystem or pathway that their identifiers have in BiGG, VMH, KEGG or MetaCyc, so a group may be only a fragment of its pathway.
Identifiers like pub:SAR11_1068 are KEGG genes, often of other species, which seem to stand in for this genome's matching genes.

reaction | equation | compartment | EC | gene rule | PMID
L-Arogenate hydro-lyase (decarboxylating) | Pretyrosine + H+ => L-Phenylalanine + H2O + CO2 | cytosol | 4.2.1.51, 4.2.1.91 | pub:SAR11_1068 or cje:Cj0316 or ror:RORB6_24320 or peg:E5R92_00700 or mgry:MSR1_10190 | -
Shikimate 5-Dehydrogenase | Shikimate + NADP <=> NADPH + H+ + 3-Dehydroshikimate | cytosol | 1.1.1.25, 1.1.1.282 | cji:CJSA_0378 | -
3-DEHYDROQUINATE-DEHYDRATASE-RXN | 5-Dehydroquinate <=> 3-Dehydroshikimate + H2O | cytosol | 4.2.1.10 | cje:Cj0066c | -
Dahpsyn-Rxn.N | H2O + Phosphoenolpyruvate + D-Erythrose4-phosphate => Phosphate + DAHP | cytosol | 2.5.1.54, 4.1.2.15 | cje:Cj0716 | -
3-Dehydroquinate-Synthase-Rxn.D | DAHP => 5-Dehydroquinate + Phosphate | cytosol | 4.2.3.4 | cje:Cj1008c | -
ATP:shikimate 3-phosphotransferase | ATP + Shikimate <=> ADP + H+ + 3-phosphoshikimate | cytosol | 2.7.1.71 | cjs:CJS3_0377 | -
3-Phosphoshikimate 1-Carboxyvinyltransferase | 3-phosphoshikimate + Phosphoenolpyruvate => 5-O--1-Carboxyvinyl-3-phosphoshikimate + Phosphate | cytosol | 2.5.1.19 | cje:Cj0895c | -
Chorismate Synthase | 5-O--1-Carboxyvinyl-3-phosphoshikimate => Phosphate + Chorismate | cytosol | 4.2.3.5 | cje:Cj1634c | -
Chorismate Mutase | Chorismate => Prephenate | cytosol | 5.4.99.5 | cje:Cj0316 | -
Prephenate Dehydrogenase | Prephenate + NAD => p-hydroxyphenylpyruvate + NADH + CO2 | cytosol | 1.3.1.12 | cju:C8J_0123 | -
Prephenate Dehydratase | H+ + Prephenate => Phenylpyruvate + H2O + CO2 | cytosol | 4.2.1.51, 4.2.1.91 | pub:SAR11_1068 or cje:Cj0316 or ror:RORB6_24320 or peg:E5R92_00700 or mgry:MSR1_10190 | -
ANS | L-Glutamine + Chorismate => Pyruvate + L-Glutamate + H+ + Anthranilate | cytosol | 4.1.3.27 | cje:Cj0346 or fgu:SD28_04440 or cje:Cj0345 | -
ANPRT | Anthranilate + PRPP => N-5-phosphoribosyl-anthranilate + PPi + H+ | cytosol | 2.4.2.18 | daa:AKL17_1428 or cje:Cj0346 | -
Pra Isomerase | N-5-phosphoribosyl-anthranilate <=> 1-(2-carboxyphenylamino)-1-deoxyribulose 5-phosphate | cytosol | 5.3.1.24 | cje:Cj0347 | -
1-(2-Carboxyphenylamino)-1-deoxy-D-ribulose-5-phosphate | H+ + 1-(2-carboxyphenylamino)-1-deoxyribulose 5-phosphate => H2O + CO2 + Indoleglycerol phosphate | cytosol | 4.1.1.48 | cje:Cj0498 | -
(1S,2R)-1-C-(Indol-3-Yl)Glycerol 3-Phosphate D-Glyceraldehyde-3-Phosphate-Lyase | Indoleglycerol phosphate <=> indol + Glyceraldehyde3-phosphate | cytosol | 4.1.2.8, 4.2.1.20 | cje:Cj0348 or cje:Cj0349 | -
L-Serine hydro-lyase (adding indoleglycerol-phosphate) | L-Serine + indol => L-Tryptophan + H2O | cytosol | 4.2.1.122, 4.2.1.20 | cje:Cj0348 or cje:Cj0349 | -
Chorismate Pyruvate-Lyase (Amino-Accepting; Anthranilate-Forming) | NH3 + Chorismate => H2O + Pyruvate + H+ + Anthranilate | cytosol | 4.1.3.27 | cje:Cj0346 or fgu:SD28_04440 or cje:Cj0345 | -

Subsystem: Phenylalanine, tyrosine and tryptophan biosynthesis